Drug metabolism - cytochrome P450 in Felis catus
Subsystem of Path2Models BMID000000142153, a genome-scale metabolic model of Felis catus. It holds 48 reactions and 43 genes.
The model assigns no subsystems; reactions are grouped by the KEGG pathway of their KEGG reaction, so a group may be only a fragment of its pathway. Arrows are two-way because the pipeline did not curate directions.

- Hydroxytamoxifen <=> Endoxifen in the intracellular. R08269 (EC 1.14.14.1), encoded by CYP3A132 or CYP3A131. KEGG R08269.
- H2O + NADP(+) + Endoxifen <=> H(+) + dioxygen + NADPH + N-Desmethyltamoxifen in the intracellular. R08270 (EC 1.14.14.1), encoded by CYP2D6. KEGG R08270.
- H2O + NADP(+) + alpha-Hydroxy-N-desmethyltamoxifen <=> H(+) + dioxygen + NADPH + N-Desmethyltamoxifen in the intracellular. R08274 (EC 1.14.14.1), encoded by CYP3A132 or CYP3A131. KEGG R08274.
- tamoxifen <=> N-Desmethyltamoxifen in the intracellular. R08268 (EC 1.14.14.1), encoded by CYP3A132 or CYP3A131. KEGG R08268.
- N-Desmethyltamoxifen <=> N,N-Didesmethyltamoxifen in the intracellular. R08272 (EC 1.14.14.1), encoded by CYP3A132 or CYP3A131. KEGG R08272.
- H(+) + H2O + tamoxifen N-oxide + NADP(+) <=> H(+) + tamoxifen + dioxygen + NADPH in the intracellular. tamoxifen,NADPH:oxygen oxidoreductase (N-oxide-forming) (EC 1.14.13.8), encoded by LOC101086441 or FMO2 or FMO1 or FMO3 or FMO4 or FMO5. KEGG R08266.
- H2O + NADP(+) + alpha-Hydroxytamoxifen <=> H(+) + tamoxifen + dioxygen + NADPH in the intracellular. R08271 (EC 1.14.14.1), encoded by CYP3A132 or CYP3A131. KEGG R08271.
- H2O + NADP(+) + Hydroxytamoxifen <=> H(+) + tamoxifen + dioxygen + NADPH in the intracellular. R08267 (EC 1.14.14.1), encoded by CYP2D6. KEGG R08267.
- H2O + NADP(+) + 3-Hydroxylidocaine <=> H(+) + dioxygen + NADPH + Lidocaine in the intracellular. R08294 (EC 1.14.14.1), encoded by CYP3A132 or CYP3A131 or CYP1A2. KEGG R08294.
- Lidocaine <=> Monoethylglycinexylidide in the intracellular. R08293 (EC 1.14.14.1), encoded by CYP3A132 or CYP3A131 or CYP1A2. KEGG R08293.
- H2O + NADP(+) + 4-Hydroxyifosfamide <=> H(+) + dioxygen + ifosfamide + NADPH in the intracellular. R08285 (EC 1.14.14.1), encoded by CYP3A132 or CYP3A131 or CYP2C41 or LOC101089804. KEGG R08285.
- chloroacetaldehyde + Dechloroethylcyclophosphamide <=> ifosfamide in the intracellular. R08286 (EC 1.14.14.1), encoded by CYP3A132 or CYP3A131. KEGG R08286.
- chloroacetaldehyde + 2-Dechloroethylifosfamide <=> ifosfamide in the intracellular. R08287 (EC 1.14.14.1), encoded by CYP3A132 or CYP3A131. KEGG R08287.
- H2O + 4-hydroxycyclophosphamide + NADP(+) <=> H(+) + cyclophosphamide + dioxygen + NADPH in the intracellular. R08275 (EC 1.14.14.1), encoded by CYP3A132 or CYP3A131 or CYP2C41 or LOC101089804. KEGG R08275.
- chloroacetaldehyde + Dechloroethylcyclophosphamide <=> cyclophosphamide in the intracellular. R08276 (EC 1.14.14.1), encoded by CYP3A132 or CYP3A131. KEGG R08276.
- codeine(1+) + a reduced flavoprotein + dioxygen <=> morphine(1+) + H2O + an oxidized flavoprotein + formaldehyde in the intracellular. R03697 (EC 1.14.14.1), encoded by CYP2D6. KEGG R03697.
- H(+) + UDP + Morphine-3-glucuronide <=> morphine(1+) + UDP-alpha-D-glucuronate(3-) in the intracellular. R08262 (EC 2.4.1.17), encoded by LOC101087059 or LOC101087662 or LOC101098790 or UGT1A1 or UGT1A3. KEGG R08262.
- H(+) + UDP + Morphine-6-glucuronide <=> morphine(1+) + UDP-alpha-D-glucuronate(3-) in the intracellular. R08263 (EC 2.4.1.17), encoded by LOC101087059 or LOC101087662 or LOC101098790 or UGT1A1 or UGT1A3. KEGG R08263.
- H(+) + Codeine-6-glucuronide + UDP <=> codeine(1+) + UDP-alpha-D-glucuronate(3-) in the intracellular. R08261 (EC 2.4.1.17), encoded by LOC101087059 or LOC101087662 or LOC101098790 or UGT1A1 or UGT1A3. KEGG R08261.
- H2O + an oxidized flavoprotein + formaldehyde + Norcodeine <=> codeine(1+) + a reduced flavoprotein + dioxygen in the intracellular. R08264 (EC 1.14.14.1), encoded by CYP3A132 or CYP3A131. KEGG R08264.
- H2O + NADP(+) + 4-OH-VPA <=> H(+) + valproate + dioxygen + NADPH in the intracellular. R08325 (EC 1.14.14.1), encoded by CYP2C41 or LOC101089804 or CYP2A13. KEGG R08325.
- valproate <=> 4-Ene-VPA in the intracellular. R08324 (EC 1.14.14.1), encoded by CYP2C41 or LOC101089804 or CYP2A13. KEGG R08324.
- H2O + NADP(+) + 5-OH-VPA <=> H(+) + valproate + dioxygen + NADPH in the intracellular. R08326 (EC 1.14.14.1), encoded by CYP2C41 or LOC101089804 or CYP2A13. KEGG R08326.
- H2O + NADP(+) + 3-OH-VPA <=> H(+) + valproate + dioxygen + NADPH in the intracellular. R08327 (EC 1.14.14.1), encoded by CYP2A13. KEGG R08327.
- H2O + NADP(+) + Carbamazepine-10,11-epoxide <=> H(+) + dioxygen + carbamazepine + NADPH in the intracellular. R08312 (EC 1.14.14.1), encoded by CYP3A132 or CYP3A131 or CYP2C41 or LOC101089804. KEGG R08312.
- H2O + NADP(+) + 3-Hydroxycarbamazepine <=> H(+) + dioxygen + carbamazepine + NADPH in the intracellular. R08313 (EC 1.14.14.1), encoded by CYP3A132 or CYP3A131. KEGG R08313.
- H2O + dioxygen + Citalopram <=> hydrogen peroxide + Citalopram aldehyde + dimethylaminium in the intracellular. Citalopram:oxygen oxidoreductase(deaminating)(flavin-containing) (EC 1.4.3.4), encoded by MAOA or MAOB. KEGG R08346.
- H2O + dioxygen + Demethylcitalopram <=> hydrogen peroxide + methylammonium + Citalopram aldehyde in the intracellular. Demethylcitalopram:oxygen oxidoreductase(deaminating)(flavin-containing) (EC 1.4.3.4), encoded by MAOA or MAOB. KEGG R08347.
- H2O + dioxygen + Didemethylcitalopram <=> NH4(+) + hydrogen peroxide + Citalopram aldehyde in the intracellular. didemethylcitalopram:oxygen oxidoreductase(deaminating)(flavin-containing) (EC 1.4.3.4), encoded by MAOA or MAOB. KEGG R08348.
- H2O + Citalopram aldehyde + dioxygen <=> H(+) + hydrogen peroxide + Citalopram propionic acid in the intracellular. citalopram aldehyde:oxygen oxidoreductase (EC 1.2.3.1), encoded by AOX2. KEGG R08349.
- H(+) + dioxygen + felbamate + NADPH <=> p-Hydroxyfelbamate + H2O + NADP(+) in the intracellular. R08303 (EC 1.14.14.1), encoded by CYP3A132 or CYP3A131 or CYP2E1. KEGG R08303.
- H2O + Aldophosphamide + NADP(+) <=> H(+) + H(+) + NADPH + Carboxyphosphamide in the intracellular. carboxyphosphamide:NADP+ oxidoreductase (EC 1.2.1.5), encoded by ALDH1A3 or ALDH3B1 or ALDH3A1. KEGG R08283.
- H2O + Aldophosphamide + NAD(+) <=> H(+) + H(+) + NADH(2-) + Carboxyphosphamide in the intracellular. carboxyphosphamide:NAD+ oxidoreductase (EC 1.2.1.5), encoded by ALDH1A3 or ALDH3B1 or ALDH3A1. KEGG R08282.
- H(+) + NADH(2-) + Aldophosphamide <=> Alcophosphamide + NAD(+) in the intracellular. alcophosphamide:NAD+ oxidoreductase (EC 1.1.1.1), encoded by LOC101100387 or ADH4 or ADH5. KEGG R08281.
- H(+) + NADH(2-) + 3-Carbamoyl-2-phenylpropionaldehyde <=> 2-Phenyl-1,3-propanediol monocarbamate + NAD(+) in the intracellular. 2-phenyl-1,3-propanediol monocarbamate:NAD+ oxidoreductase (EC 1.1.1.1), encoded by LOC101100387 or ADH4 or ADH5. KEGG R08306.
- H(+) + NADH(2-) + 5-Phenyl-1,3-oxazinane-2,4-dione <=> 4-Hydroxy-5-phenyltetrahydro-1,3-oxazin-2-one + NAD(+) in the intracellular. 4-hydroxy-5-phenyltetrahydro-1,3-oxazin-2-one:NAD+ oxidoreductase (EC 1.1.1.1), encoded by LOC101100387 or ADH4 or ADH5. KEGG R08310.
- H2O + 3-Carbamoyl-2-phenylpropionaldehyde + NAD(+) <=> H(+) + H(+) + NADH(2-) + 3-Carbamoyl-2-phenylpropionic acid in the intracellular. 3-carbamoyl-2-phenylpropionaldehyde:NAD+ oxidoreductase (EC 1.2.1.5), encoded by ALDH1A3 or ALDH3B1 or ALDH3A1. KEGG R08307.
- H2O + NADP(+) + 2-Hydroxyfelbamate <=> H(+) + dioxygen + felbamate + NADPH in the intracellular. R08304 (EC 1.14.14.1), encoded by CYP3A132 or CYP3A131 or CYP2E1. KEGG R08304.
- 4-hydroxycyclophosphamide <=> 4-Ketocyclophosphamide in the intracellular. R08277 (EC 1.14.14.1), encoded by CYP3A132 or CYP3A131. KEGG R08277.
- H2O + 4-Glutathionyl cyclophosphamide <=> Aldophosphamide + glutathione in the intracellular. 4-glutathionyl cyclophosphamide hydrolase (EC 2.5.1.18), encoded by GSTM3 or MGST3 or GSTP1 or LOC101083114 or LOC101083370 or LOC101084793 or GSTA4 or GSTK1 or GSTO2 or MGST2 or LOC101092550 or LOC101096317 or GSTO1 or MGST1 or LOC101100824. KEGG R08280.
- 2-Ethylidene-1,5-dimethyl-3,3-diphenylpyrrolidine <=> Methadone in the intracellular. R08339 (EC 1.14.14.1), encoded by CYP3A132 or CYP3A131. KEGG R08339.
- LAAM <=> nor-LAAM in the intracellular. R08341 (EC 1.14.14.1), encoded by CYP3A132 or CYP3A131. KEGG R08341.
- nor-LAAM <=> dinor-LAAM in the intracellular. R08342 (EC 1.14.14.1), encoded by CYP3A132 or CYP3A131. KEGG R08342.
- 2-Hydroxycarbamazepine <=> 2-Hydroxyiminostilbene in the intracellular. R08318 (EC 1.14.14.1), encoded by CYP3A132 or CYP3A131. KEGG R08318.
- 2-Ethylidene-1,5-dimethyl-3,3-diphenylpyrrolidine <=> 2-Ethyl-5-methyl-3,3-diphenyl-1-pyrroline in the intracellular. R08340 (EC 1.14.14.1), encoded by CYP3A132 or CYP3A131. KEGG R08340.
- Citalopram N-oxide <=> Citalopram in the intracellular. R08344 (EC 1.14.14.1), encoded by CYP2D6. KEGG R08344.
- Citalopram <=> Demethylcitalopram in the intracellular. R08343 (EC 1.14.14.1), encoded by CYP3A132 or CYP3A131 or CYP2C41 or LOC101089804 or CYP2D6. KEGG R08343.
- Demethylcitalopram <=> Didemethylcitalopram in the intracellular. R08345 (EC 1.14.14.1), encoded by CYP2D6. KEGG R08345.